Starch and sucrose metabolism in Gardnerella vaginalis
Subsystem of 2702.469 (emmamglass/bacterialvaginosis_interactions), a genome-scale metabolic model of Gardnerella vaginalis. It holds 8 reactions and 11 genes.
The model file names no subsystems; reactions are grouped by the subsystem or pathway that their identifiers have in BiGG, VMH, KEGG or MetaCyc, so a group may be only a fragment of its pathway.
Gene identifiers with a prefix, such as gvg:HMPREF0421_20237, appear to be sequence matches in KEGG and can belong to other species.

1. 1,4-alpha-D-Glucan:orthophosphate alpha-D-glucosyltransferase (rxn31426_c), EC 2.4.1.1
   Glucose-1-phosphate + Amylose <=> Starch + Phosphate  (cytosol)
   Genes: gvg:HMPREF0421_20237 or gvh:HMPREF9231_1311 or thf:MA03_05655 or gva:HMPREF0424_0023 or gva:HMPREF0424_0610 or gvg:HMPREF0421_21288

2. Isomaltose 6-alpha-D-glucanohydrolase (rxn15233_c), EC 3.2.1.10
   Brachiose + H2O <=> beta-D-Glucose + ALPHA-D-GLUCOSE  (cytosol)
   Genes: gvh:HMPREF9231_0082

3. Cellobiose Glucohydrolase (rxn33580_c), EC 3.2.1.21
   CELB + H2O <=> 2 beta-D-Glucose  (cytosol)
   Genes: now:GBF35_11770

4. maltose glucohydrolase (rxn32595_c), EC 3.2.1.20
   H2O + Maltose <=> 2 ALPHA-D-GLUCOSE  (cytosol)
   Genes: gwc:GWCH70_0704

5. R06088 (rxn28256_c), EC 3.2.1.20, 3.2.1.26, 3.2.1.48
   H2O + Sucrose <=> FRUCTOSE + ALPHA-D-GLUCOSE  (cytosol)
   Genes: gwc:GWCH70_0704

6. beta-D-Glucose 1-phosphate 1,6-phosphomutase (rxn01967_c), EC 5.4.2.6
   beta-D-Glucose 1-phosphate <=> beta-D-Glucose 6-phosphate  (cytosol)
   Genes: aarg:Aargi30884_05980

7. D-Glucoside glucohydrolase (rxn06403_c), EC 3.2.1.21
   D-Glucoside + H2O <=> D-Glucose + ROH  (cytosol)
   Genes: now:GBF35_11770

8. Maltose alpha-D-glucosylmutase (rxn15226_c), EC 5.4.99.16
   Maltose <=> TRHL  (cytosol)
   Genes: gvg:HMPREF0421_20243